Peptidoglycan biosynthesis in an organism or community that the file does not name
Subsystem of acaldus (SophiaSantos/DesignOptimizationMicrobialCommunities), a genome-scale metabolic model of an organism or community that the file does not name. It holds 3 reactions.
The model file names no subsystems; reactions are grouped by the subsystem or pathway that their identifiers have in BiGG, VMH, KEGG or MetaCyc, so a group may be only a fragment of its pathway.

- di-trans,poly-cis-Undecaprenyl diphosphate + H2O → di-trans,poly-cis-Undecaprenyl phosphate + Orthophosphate in the cytoplasmic. di-trans,poly-cis-Undecaprenyl diphosphate + H2O => di-trans,poly-cis-Undecaprenyl phosphate + Orthophosphate, no gene assigned.
- di-trans,poly-cis-Undecaprenyl phosphate + UDP-N-acetylmuramoyl-L-alanyl-D-glutamyl-6-carboxy-L-lysyl-D-alanyl-D-alanine → Undecaprenyl-diphospho-N-acetylmuramoyl-L-alanyl-D-glutamyl-meso-2,6-diaminopimeloyl-D-alanyl-D-alanine + UMP in the cytoplasmic. UDP-N-acetylmuramoyl-L-alanyl-D-glutamyl-6-carboxy-L-lysyl-D-alanyl-D-alanine + di-trans,poly-cis-Undecaprenyl phosphate => UMP + Undecaprenyl-diphospho-N-acetylmuramoyl-L-alanyl-D-glutamyl-meso-2,6-diaminopimeloyl-D-alanyl-D-alanine, no gene assigned.
- UDP-N-acetyl-alpha-D-glucosamine + Undecaprenyl-diphospho-N-acetylmuramoyl-L-alanyl-D-glutamyl-meso-2,6-diaminopimeloyl-D-alanyl-D-alanine ⇌ UDP + Undecaprenyl-diphospho-N-acetylmuramoyl-(N-acetylglucosamine)-L-alanyl-D-glutamyl-meso-2,6-diaminopimeloyl-D-alanyl-D-alanine in the cytoplasmic. Undecaprenyl-diphospho-N-acetylmuramoyl-L-alanyl-D-glutamyl-meso-2,6-diaminopimeloyl-D-alanyl-D-alanine + UDP-N-acetyl-alpha-D-glucosamine <=> Undecaprenyl-diphospho-N-acetylmuramoyl-(N-acetylglucosamine)-L-alanyl-D-glutamyl-meso-2,6-diaminopimeloyl-D-alanyl-D-alanine + UDP, no gene assigned.